Transport in an organism or community that the file does not name
Subsystem of bin40.fa_assembly.RAST.mdl (vicru93/Community-scale-metabolic-modelling-in-AD), a genome-scale metabolic model of an organism or community that the file does not name. It holds 55 reactions and 51 genes.
The model file names no subsystems; reactions are grouped by the subsystem or pathway that their identifiers have in BiGG, VMH, KEGG or MetaCyc, so a group may be only a fragment of its pathway.

- H2O [cytosol] + ATP [cytosol] + Pb [cytosol] → ADP [cytosol] + Phosphate [cytosol] + H+ [cytosol] + Pb [extracellular space]. Lead (Pb+2) ABC transporter, encoded by bin40.fa_assembly.RAST.CDS.1001 and bin40.fa_assembly.RAST.CDS.859. MetaNetX MNXR136339.
- H2O [cytosol] + ATP [cytosol] + L-alanylglycine [extracellular space] → ADP [cytosol] + Phosphate [cytosol] + H+ [cytosol] + L-alanylglycine [cytosol]. oligopeptide-transporting ATPase (EC 3.6.3.23), encoded by bin40.fa_assembly.RAST.CDS.599_mRNA and bin40.fa_assembly.RAST.CDS.599. MetaNetX MNXR97475.
- H2O [cytosol] + ATP [cytosol] + ala-L-Thr-L [extracellular space] → ADP [cytosol] + Phosphate [cytosol] + H+ [cytosol] + ala-L-Thr-L [cytosol]. Dipeptide transport via ABC system (ala-thr) (EC 3.A.1.5.-), encoded by bin40.fa_assembly.RAST.CDS.599_mRNA and bin40.fa_assembly.RAST.CDS.599. MetaNetX MNXR97478.
- PPi [cytosol] + H+ [cytosol] → PPi [extracellular space] + H+ [extracellular space]. phosphate ABC transporter permease protein, encoded by bin40.fa_assembly.RAST.CDS.1024_mRNA and bin40.fa_assembly.RAST.CDS.1024. MetaNetX MNXR136581.
- H2O [cytosol] + ATP [cytosol] + ala-L-glu-L [extracellular space] → ADP [cytosol] + Phosphate [cytosol] + H+ [cytosol] + ala-L-glu-L [cytosol]. Dipeptide transport via ABC system (ala-glu) (EC 3.A.1.5.-), encoded by bin40.fa_assembly.RAST.CDS.599_mRNA and bin40.fa_assembly.RAST.CDS.599. MetaNetX MNXR97474.
- H2O [cytosol] + ATP [cytosol] + Cd2+ [cytosol] → ADP [cytosol] + Phosphate [cytosol] + H+ [cytosol] + Cd2+ [extracellular space]. Cadmium-translocating P-type ATPase (EC 3.6.3.46, 3.6.3.3), encoded by bin40.fa_assembly.RAST.CDS.1001 and bin40.fa_assembly.RAST.CDS.859. MetaNetX MNXR96495.
- H2O [cytosol] + ATP [cytosol] + Glycerol-3-phosphate [extracellular space] → ADP [cytosol] + Phosphate [cytosol] + H+ [cytosol] + Glycerol-3-phosphate [cytosol]. ATP phosphohydrolase (glycerol-3-phosphate-importing) (EC 3.6.3.20), encoded by bin40.fa_assembly.RAST.CDS.774_mRNA and bin40.fa_assembly.RAST.CDS.774. MetaNetX MNXR100320.
- H2O [cytosol] + ATP [cytosol] + Cu2+ [extracellular space] → ADP [cytosol] + Phosphate [cytosol] + Cu2+ [cytosol] + H+ [cytosol]. Copper transport via ABC system, encoded by bin40.fa_assembly.RAST.CDS.1001 and bin40.fa_assembly.RAST.CDS.859. MetaNetX MNXR96952.
- H2O [cytosol] + ATP [cytosol] + L-Leucine [extracellular space] → ADP [cytosol] + Phosphate [cytosol] + H+ [cytosol] + L-Leucine [cytosol]. nonpolar-amino-acid-transporting ATPase (EC 3.6.3.22), encoded by bin40.fa_assembly.RAST.CDS.937 and bin40.fa_assembly.RAST.CDS.934 and bin40.fa_assembly.RAST.CDS.936_mRNA and bin40.fa_assembly.RAST.CDS.933_mRNA and bin40.fa_assembly.RAST.CDS.936 and bin40.fa_assembly.RAST.CDS.935_mRNA and bin40.fa_assembly.RAST.CDS.934_mRNA and bin40.fa_assembly.RAST.CDS.935 and bin40.fa_assembly.RAST.CDS.937_mRNA and bin40.fa_assembly.RAST.CDS.933. MetaNetX MNXR101054.
- H+ [extracellular space] + chromate [cytosol] ⇌ H+ [cytosol] + chromate [extracellular space]. chromate transport out via proton antiport (EC 2.A.51.-.-), encoded by bin40.fa_assembly.RAST.CDS.833 and bin40.fa_assembly.RAST.CDS.832 and bin40.fa_assembly.RAST.CDS.833_mRNA and bin40.fa_assembly.RAST.CDS.832_mRNA. MetaNetX MNXR96913.
- H2O [cytosol] + ATP [cytosol] + Cys-Gly [extracellular space] → ADP [cytosol] + Phosphate [cytosol] + H+ [cytosol] + Cys-Gly [cytosol]. oligopeptide-transporting ATPase (EC 3.6.3.23), encoded by bin40.fa_assembly.RAST.CDS.599_mRNA and bin40.fa_assembly.RAST.CDS.599. MetaNetX MNXR96656.
- H2O [cytosol] + ATP [cytosol] + Gly-Met [extracellular space] → ADP [cytosol] + Phosphate [cytosol] + H+ [cytosol] + Gly-Met [cytosol]. oligopeptide-transporting ATPase (EC 3.6.3.23), encoded by bin40.fa_assembly.RAST.CDS.599_mRNA and bin40.fa_assembly.RAST.CDS.599. MetaNetX MNXR97469.
- H2O [cytosol] + ATP [cytosol] + Phosphate [extracellular space] → ADP [cytosol] + 2 Phosphate [cytosol] + H+ [cytosol]. phosphate-transporting ATPase (EC 3.6.3.27, 7.3.2.1), encoded by bin40.fa_assembly.RAST.CDS.77_mRNA and bin40.fa_assembly.RAST.CDS.81_mRNA and bin40.fa_assembly.RAST.CDS.828 and bin40.fa_assembly.RAST.CDS.432 and bin40.fa_assembly.RAST.CDS.432_mRNA and bin40.fa_assembly.RAST.CDS.77 and bin40.fa_assembly.RAST.CDS.81 and bin40.fa_assembly.RAST.CDS.828_mRNA. MetaNetX MNXR102870.
- H2O [cytosol] + ATP [cytosol] + ala-L-asp-L [extracellular space] → ADP [cytosol] + Phosphate [cytosol] + H+ [cytosol] + ala-L-asp-L [cytosol]. oligopeptide-transporting ATPase (EC 3.6.3.23), encoded by bin40.fa_assembly.RAST.CDS.599_mRNA and bin40.fa_assembly.RAST.CDS.599. MetaNetX MNXR97467.
- H2O [cytosol] + ATP [cytosol] + Gly-Phe [extracellular space] → ADP [cytosol] + Phosphate [cytosol] + H+ [cytosol] + Gly-Phe [cytosol]. Gly-Phe ABC transporters (EC 3.A.1.5.-), encoded by bin40.fa_assembly.RAST.CDS.599_mRNA and bin40.fa_assembly.RAST.CDS.599. MetaNetX MNXR137160.
- H2O [cytosol] + ATP [cytosol] + Gly-Cys [extracellular space] → ADP [cytosol] + Phosphate [cytosol] + H+ [cytosol] + Gly-Cys [cytosol]. Gly-Cys ABC transporters (EC 3.A.1.5.-), encoded by bin40.fa_assembly.RAST.CDS.595 and bin40.fa_assembly.RAST.CDS.599_mRNA and bin40.fa_assembly.RAST.CDS.596 and bin40.fa_assembly.RAST.CDS.599. MetaNetX MNXR137158.
- H2O [cytosol] + ATP [cytosol] + Putrescine [extracellular space] → ADP [cytosol] + Phosphate [cytosol] + H+ [cytosol] + Putrescine [cytosol]. putrescine transport via ABC system (EC 3.6.3.31), encoded by bin40.fa_assembly.RAST.CDS.853_mRNA and bin40.fa_assembly.RAST.CDS.852_mRNA and bin40.fa_assembly.RAST.CDS.850 and bin40.fa_assembly.RAST.CDS.642_mRNA and bin40.fa_assembly.RAST.CDS.853 and bin40.fa_assembly.RAST.CDS.850_mRNA and bin40.fa_assembly.RAST.CDS.852 and bin40.fa_assembly.RAST.CDS.851 and bin40.fa_assembly.RAST.CDS.851_mRNA and bin40.fa_assembly.RAST.CDS.642. MetaNetX MNXR103338.
- H2O [cytosol] + ATP [cytosol] + Gly-Gln [extracellular space] → ADP [cytosol] + Phosphate [cytosol] + H+ [cytosol] + Gly-Gln [cytosol]. oligopeptide-transporting ATPase (EC 3.6.3.23), encoded by bin40.fa_assembly.RAST.CDS.599_mRNA and bin40.fa_assembly.RAST.CDS.599. MetaNetX MNXR97480.
- H+ [extracellular space] + Riboflavin [extracellular space] ⇌ H+ [cytosol] + Riboflavin [cytosol]. riboflavin transport in via proton symport, encoded by bin40.fa_assembly.RAST.CDS.460 and bin40.fa_assembly.RAST.CDS.460_mRNA. MetaNetX MNXR104030.
- H2O [cytosol] + ATP [cytosol] + L-Arabinose [extracellular space] → ADP [cytosol] + Phosphate [cytosol] + H+ [cytosol] + L-Arabinose [cytosol]. L-arabinose transport via ABC system, encoded by bin40.fa_assembly.RAST.CDS.686 and bin40.fa_assembly.RAST.CDS.686_mRNA. MetaNetX MNXR126447.
- H2O [cytosol] + ATP [cytosol] + Amylotriose [extracellular space] → ADP [cytosol] + Phosphate [cytosol] + H+ [cytosol] + Amylotriose [cytosol]. ATP phosphohydrolase (disaccharide-importing) (EC 3.6.3.18), encoded by bin40.fa_assembly.RAST.CDS.617_mRNA and bin40.fa_assembly.RAST.CDS.617. MetaNetX MNXR142139, MNXR138570.
- H2O [cytosol] + ATP [cytosol] + Gly-Tyr [extracellular space] → ADP [cytosol] + Phosphate [cytosol] + H+ [cytosol] + Gly-Tyr [cytosol]. Gly-Try ABC transporters (EC 3.A.1.5.-), encoded by bin40.fa_assembly.RAST.CDS.599_mRNA and bin40.fa_assembly.RAST.CDS.599. MetaNetX MNXR137161.
- H2O [cytosol] + ATP [cytosol] + Ala-Leu [extracellular space] → ADP [cytosol] + Phosphate [cytosol] + H+ [cytosol] + Ala-Leu [cytosol]. oligopeptide-transporting ATPase (EC 3.6.3.23), encoded by bin40.fa_assembly.RAST.CDS.599_mRNA and bin40.fa_assembly.RAST.CDS.599. MetaNetX MNXR97477.
- H2O [cytosol] + ATP [cytosol] + gly-asp-L [extracellular space] → ADP [cytosol] + Phosphate [cytosol] + H+ [cytosol] + gly-asp-L [cytosol]. oligopeptide-transporting ATPase (EC 3.6.3.23), encoded by bin40.fa_assembly.RAST.CDS.599_mRNA and bin40.fa_assembly.RAST.CDS.599. MetaNetX MNXR97471.
- H2O [cytosol] + ATP [cytosol] + gly-pro-L [extracellular space] → ADP [cytosol] + Phosphate [cytosol] + H+ [cytosol] + gly-pro-L [cytosol]. Dipeptide transport via ABC system (gly-pro-L) (EC 3.A.1.5.-), encoded by bin40.fa_assembly.RAST.CDS.599_mRNA and bin40.fa_assembly.RAST.CDS.599. MetaNetX MNXR97472.
- H2O [cytosol] + ATP [cytosol] + Gly-Leu [extracellular space] → ADP [cytosol] + Phosphate [cytosol] + H+ [cytosol] + Gly-Leu [cytosol]. Gly-Leu ABC transporters (EC 3.A.1.5.-), encoded by bin40.fa_assembly.RAST.CDS.599_mRNA and bin40.fa_assembly.RAST.CDS.599. MetaNetX MNXR137159.
- H2O [cytosol] + ATP [cytosol] + L-Isoleucine [extracellular space] → ADP [cytosol] + Phosphate [cytosol] + H+ [cytosol] + L-Isoleucine [cytosol]. nonpolar-amino-acid-transporting ATPase (EC 3.6.3.22), encoded by bin40.fa_assembly.RAST.CDS.937 and bin40.fa_assembly.RAST.CDS.934 and bin40.fa_assembly.RAST.CDS.936_mRNA and bin40.fa_assembly.RAST.CDS.933_mRNA and bin40.fa_assembly.RAST.CDS.936 and bin40.fa_assembly.RAST.CDS.935_mRNA and bin40.fa_assembly.RAST.CDS.934_mRNA and bin40.fa_assembly.RAST.CDS.935 and bin40.fa_assembly.RAST.CDS.937_mRNA and bin40.fa_assembly.RAST.CDS.933. MetaNetX MNXR100821.
- H2O [cytosol] + ATP [cytosol] + Vitamin B12 [extracellular space] → ADP [cytosol] + Phosphate [cytosol] + H+ [cytosol] + Vitamin B12 [cytosol]. Vitamin ABC transport, encoded by bin40.fa_assembly.RAST.CDS.158. MetaNetX MNXR125940.
- H2O [cytosol] + ATP [cytosol] + gly-glu-L [extracellular space] → ADP [cytosol] + Phosphate [cytosol] + H+ [cytosol] + gly-glu-L [cytosol]. Dipeptide transport via ABC system (gly-glu), encoded by bin40.fa_assembly.RAST.CDS.599_mRNA and bin40.fa_assembly.RAST.CDS.599. MetaNetX MNXR97468.
- H2O [cytosol] + ATP [cytosol] + Ala-Gln [extracellular space] → ADP [cytosol] + Phosphate [cytosol] + H+ [cytosol] + Ala-Gln [cytosol]. oligopeptide-transporting ATPase (EC 3.6.3.23), encoded by bin40.fa_assembly.RAST.CDS.599_mRNA and bin40.fa_assembly.RAST.CDS.599. MetaNetX MNXR97473.
- H2O [cytosol] + ATP [cytosol] + met-L-ala-L [extracellular space] → ADP [cytosol] + Phosphate [cytosol] + H+ [cytosol] + met-L-ala-L [cytosol]. Dipeptide transport via ABC system (met-ala) (EC 3.A.1.5.-), encoded by bin40.fa_assembly.RAST.CDS.599_mRNA and bin40.fa_assembly.RAST.CDS.599. MetaNetX MNXR97470.
- H2O [cytosol] + ATP [cytosol] + L-Valine [extracellular space] → ADP [cytosol] + Phosphate [cytosol] + H+ [cytosol] + L-Valine [cytosol]. nonpolar-amino-acid-transporting ATPase (EC 3.6.3.22), encoded by bin40.fa_assembly.RAST.CDS.937 and bin40.fa_assembly.RAST.CDS.934 and bin40.fa_assembly.RAST.CDS.936_mRNA and bin40.fa_assembly.RAST.CDS.933_mRNA and bin40.fa_assembly.RAST.CDS.936 and bin40.fa_assembly.RAST.CDS.935_mRNA and bin40.fa_assembly.RAST.CDS.934_mRNA and bin40.fa_assembly.RAST.CDS.935 and bin40.fa_assembly.RAST.CDS.937_mRNA and bin40.fa_assembly.RAST.CDS.933. MetaNetX MNXR105187.
- H2O [cytosol] + ATP [cytosol] + gly-asn-L [extracellular space] → ADP [cytosol] + Phosphate [cytosol] + H+ [cytosol] + gly-asn-L [cytosol]. Dipeptide transport via ABC system (gly-asn) (EC 3.A.1.5.-), encoded by bin40.fa_assembly.RAST.CDS.599_mRNA and bin40.fa_assembly.RAST.CDS.599. MetaNetX MNXR97479.
- H2O [cytosol] + ATP [cytosol] + Ala-His [extracellular space] → ADP [cytosol] + Phosphate [cytosol] + H+ [cytosol] + Ala-His [cytosol]. oligopeptide-transporting ATPase (EC 3.6.3.23), encoded by bin40.fa_assembly.RAST.CDS.599_mRNA and bin40.fa_assembly.RAST.CDS.599. MetaNetX MNXR142137.
- H2O [cytosol] + ATP [cytosol] + D-Glucose [extracellular space] → ADP [cytosol] + Phosphate [cytosol] + D-Glucose [cytosol] + H+ [cytosol]. D-Glucose-ABC transport (EC 7.5.2.-), encoded by bin40.fa_assembly.RAST.CDS.686 and bin40.fa_assembly.RAST.CDS.686_mRNA. MetaNetX MNXR141014, MNXR100236.
- H2O [cytosol] + ATP [cytosol] + Maltohexaose [extracellular space] → ADP [cytosol] + Phosphate [cytosol] + H+ [cytosol] + Maltohexaose [cytosol]. maltohexaose transport via ABC system (periplasm), encoded by bin40.fa_assembly.RAST.CDS.617_mRNA and bin40.fa_assembly.RAST.CDS.617. MetaNetX MNXR138566.
- H+ [extracellular space] + Tetrathionate [extracellular space] ⇌ H+ [cytosol] + Tetrathionate [cytosol]. Tetrathionate transport in via proton symport, no gene assigned. MetaNetX MNXR135015.
- n-Butanol [cytosol] ⇌ n-Butanol [extracellular space]. TrnRxn_cpd03662, no gene assigned.
- H+ [extracellular space] + D-Lactate [extracellular space] ⇌ H+ [cytosol] + D-Lactate [cytosol]. D-lactate transport via proton symport (periplasm), no gene assigned. MetaNetX MNXR97838.
- H2S [cytosol] ⇌ H2S [extracellular space]. h2s transport (periplasm), no gene assigned. MetaNetX MNXR100494.
- Fumarate [cytosol] + H+ [cytosol] → H+ [extracellular space] + Fumarate [extracellular space]. Transport of dicarboxylates, extracellular (EC 2.A.56.-.-), no gene assigned. MetaNetX MNXR99713.
- H+ [extracellular space] + 4-Hydroxybenzoate [extracellular space] → 4-Hydroxybenzoate [cytosol] + H+ [cytosol]. 4-Hydroxybenzoate transport via proton symport, no gene assigned. MetaNetX MNXR105109.
- AMP [extracellular space] + H+ [extracellular space] → AMP [cytosol] + H+ [cytosol]. AMP transport in/out via proton symport, no gene assigned. MetaNetX MNXR95831.
- GSH [extracellular space] + H+ [extracellular space] → GSH [cytosol] + H+ [cytosol]. Glutathione transport via proton symport, no gene assigned. MetaNetX MNXR137062.
- H+ [extracellular space] + Citrate [extracellular space] + Co2+ [extracellular space] → H+ [cytosol] + Citrate [cytosol] + Co2+ [cytosol]. citrate transport in via Co complex, no gene assigned. MetaNetX MNXR96743.
- H+ [extracellular space] + Chorismate [extracellular space] → H+ [cytosol] + Chorismate [cytosol]. chorismate transport in/out via proton symport, no gene assigned. MetaNetX MNXR96710.
- L-Tryptophan [extracellular space] + H+ [extracellular space] → L-Tryptophan [cytosol] + H+ [cytosol]. L-tryptophan transport in via proton symport (EC 2.A.3.1.-), no gene assigned. MetaNetX MNXR104950.
- H+ [extracellular space] + Mg [extracellular space] + Isocitrate [extracellular space] → H+ [cytosol] + Mg [cytosol] + Isocitrate [cytosol]. isocitrate transport in via Mg complex, no gene assigned. MetaNetX MNXR100786.
- H+ [extracellular space] + L-Tyrosine [extracellular space] → H+ [cytosol] + L-Tyrosine [cytosol]. TYRt6 (EC 2.A.3.1.-), no gene assigned. MetaNetX MNXR105003.
- Ca2+ [extracellular space] + H+ [extracellular space] + Citrate [extracellular space] → Ca2+ [cytosol] + H+ [cytosol] + Citrate [cytosol]. citrate-Ca2+:H+ symporter, no gene assigned. MetaNetX MNXR96744.
- H+ [extracellular space] + Folate [extracellular space] → H+ [cytosol] + Folate [cytosol]. folate transport via proton simport, no gene assigned. MetaNetX MNXR99612.
- Zn2+ [extracellular space] + H+ [extracellular space] ⇌ Zn2+ [cytosol] + H+ [cytosol]. Zn2+:proton symport, encoded by bin40.fa_assembly.RAST.CDS.744_mRNA and bin40.fa_assembly.RAST.CDS.744.
- Zn2+ [cytosol] + H+ [extracellular space] + K+ [extracellular space] → Zn2+ [extracellular space] + H+ [cytosol] + K+ [cytosol]. ZN2t4, no gene assigned. MetaNetX MNXR105279.
- cytochrome-cbb-red [cytosol] + 0.5 O2 [cytosol] + 4 H+ [cytosol] → cytochrome-cbb-ox [cytosol] + H2O [cytosol] + 2 H+ [extracellular space]. cytochrome oxidase cbb3 (Ubiquinol-8: 2 protons), no gene assigned. MetaNetX MNXR137932.
- Ubiquinol-8 [cytosol] + cytochrome-cbb-ox [cytosol] → 2 H+ [extracellular space] + Ubiquinone-8 [cytosol] + cytochrome-cbb-red [cytosol]. cytochrome oxidase cbb3 (Ubiquinol-8: 2 protons), no gene assigned. MetaNetX MNXR137931.

Genes: bin40.fa_assembly.RAST.CDS.1001, bin40.fa_assembly.RAST.CDS.859, bin40.fa_assembly.RAST.CDS.599_mRNA, bin40.fa_assembly.RAST.CDS.599, bin40.fa_assembly.RAST.CDS.1024_mRNA, bin40.fa_assembly.RAST.CDS.1024, bin40.fa_assembly.RAST.CDS.774_mRNA, bin40.fa_assembly.RAST.CDS.774, bin40.fa_assembly.RAST.CDS.937, bin40.fa_assembly.RAST.CDS.934, bin40.fa_assembly.RAST.CDS.936_mRNA, bin40.fa_assembly.RAST.CDS.933_mRNA, bin40.fa_assembly.RAST.CDS.936, bin40.fa_assembly.RAST.CDS.935_mRNA, bin40.fa_assembly.RAST.CDS.934_mRNA, bin40.fa_assembly.RAST.CDS.935, bin40.fa_assembly.RAST.CDS.937_mRNA, bin40.fa_assembly.RAST.CDS.933, bin40.fa_assembly.RAST.CDS.833, bin40.fa_assembly.RAST.CDS.832, bin40.fa_assembly.RAST.CDS.833_mRNA, bin40.fa_assembly.RAST.CDS.832_mRNA, bin40.fa_assembly.RAST.CDS.77_mRNA, bin40.fa_assembly.RAST.CDS.81_mRNA, bin40.fa_assembly.RAST.CDS.828, bin40.fa_assembly.RAST.CDS.432, bin40.fa_assembly.RAST.CDS.432_mRNA, bin40.fa_assembly.RAST.CDS.77, bin40.fa_assembly.RAST.CDS.81, bin40.fa_assembly.RAST.CDS.828_mRNA, bin40.fa_assembly.RAST.CDS.595, bin40.fa_assembly.RAST.CDS.596, bin40.fa_assembly.RAST.CDS.853_mRNA, bin40.fa_assembly.RAST.CDS.852_mRNA, bin40.fa_assembly.RAST.CDS.850, bin40.fa_assembly.RAST.CDS.642_mRNA, bin40.fa_assembly.RAST.CDS.853, bin40.fa_assembly.RAST.CDS.850_mRNA, bin40.fa_assembly.RAST.CDS.852, bin40.fa_assembly.RAST.CDS.851, bin40.fa_assembly.RAST.CDS.851_mRNA, bin40.fa_assembly.RAST.CDS.642, bin40.fa_assembly.RAST.CDS.460, bin40.fa_assembly.RAST.CDS.460_mRNA, bin40.fa_assembly.RAST.CDS.686, bin40.fa_assembly.RAST.CDS.686_mRNA, bin40.fa_assembly.RAST.CDS.617_mRNA, bin40.fa_assembly.RAST.CDS.617, bin40.fa_assembly.RAST.CDS.158, bin40.fa_assembly.RAST.CDS.744_mRNA, bin40.fa_assembly.RAST.CDS.744